Exchange and demand reactions in an organism or community that the file does not name
Subsystem of iDT1294Photo (wasd-2025/PNSB), a genome-scale metabolic model of an organism or community that the file does not name. It holds 195 reactions.

Boundary reactions, unknown, both ways: H2O; CO2; Co2+; Zinc; Sulfate; Calcium; Manganese; Magnesium; Copper; Potassium; Fe3+; Molybdate; Sodium; H+; Phosphate; Photon (580nm-600nm); Photon (620nm-640nm); Photon (640nm-660nm); Photon (680nm-700nm); Chloride; Nitrogen; Acetate.
Boundary reactions, unknown, leaves the system: O2; Spermidine; Ammonium; L-Arginine; L-Glutamine; Bicarbonate; Putrescine; Fe2+; Nitrate; Nickel; Cyanate; Photon (400nm-420nm); Photon (420nm-440nm); Photon (417 to 472 nm, indigo/blue); Photon (460nm-480nm); Photon (451 to 526 nm, blue/green); Photon (500nm-520nm); Photon (520nm-540nm); Photon (540nm-560nm); Photon (560nm-580nm); Photon (600nm-620nm); Photon (660nm-680nm); Methanol; (S)-Propane-1,2-diol; 2 Hydroxymethyl phenol; 3-Methylbutanoic acid; 4-Hydroxybenzoate; 4-Hydroxyphenylacetate; Acetaldehyde; Adenosine; Agmatine; D-Alanine; L-Alanine; AMP; N-Acetyl-D-glucosamine(anhydrous)N-Acetylmuramic acid; Arbutin; Arsenite; Arsenate; L-Aspartate; Butanol; Butyrate (n-C4:0); Butanesulfonate; Butanesulfonate; Benzoate; Cellulose (n=4 repeating units); Celluose (n=500 repeating units, beta-1,4 glc); Cellobiose; Cys-Gly; Citrate; CMP; Coniferol; Cytidine; Deoxyadenosine; DAMP; Decanoate (n-C10:0); DCMP; Deoxycytidine; Dextrin; DGMP; Deoxyguanosine; Deoxyribose; DTMP; Deoxyuridine; Enterochelin; Ethanesulfonate; Ethanesulfonate; Ethanol; Fe-enterobactin; Formate; Formamide; D-Fructose; Sn-Glycero-3-phosphocholine; Sn-Glycero-3-phospho-1-inositol; Glycerophosphoserine; D-Galactarate; D-Glucose; D-Glucuronate; Beta-1,3/1,4-glucan (Barley, n=1500, Glc beta1->3,4 Glc); Beta-1,3/1,4-glucan (Barley, n=4, Glc beta1->3,4 Glc); Beta-1,3/1,4-glucan (Barley, n=6, Glc beta1->3,4 Glc); Glycine; Glycine betaine; Glycerol 2-phosphate; Glycerol 3-phosphate; Glycerol; 4-Amino-4-deoxy-L-arabinose modified core oligosaccharide lipid A (G. metallireducens, variant 1); GMP; Oxidized glutathione; Reduced glutathione; Guanine; H2; Hydrogen peroxide; Hydrogen sulfide; Hexanesulfonate; L-Histidine; Hydroquinone; Hypoxanthine; Isobutyrate; Indole 3 acetaldehyde; L-Isoleucine; IMP; Isethionic acid; Isethionate; KDO(2)-lipid IV(A); KDO(2)-lipid (A); L-Lysine; Alpha Methyl D glucoside; Maltose; Maltoheptaose; Beta Methylglucoside; L-Methionine; Methanesulfonate; Two linked disacharide tetrapeptide and tripeptide murein units (uncrosslinked, middle of chain); Two linked disacharide tetrapeptide murein units (uncrosslinked, middle of chain); Two disacharide linked murein units, tetrapeptide corsslinked tetrapeptide (A2pm->D-ala) (middle of chain); Three disacharide linked murein units (tetrapeptide crosslinked tetrapeptide (A2pm->D-ala) & tetrapeptide corsslinked tetrapeptide (A2pm->D-ala)) (middle of chain); Two linked disacharide pentapeptide and tripeptide murein units (uncrosslinked, middle of chain); Two linked disacharide pentapeptide and tetrapeptide murein units (uncrosslinked, middle of chain); Two linked disacharide pentapeptide murein units (uncrosslinked, middle of chain); Two disacharide linked murein units, pentapeptide crosslinked tetrapeptide (A2pm->D-ala) (middle of chain); Three disacharide linked murein units (pentapeptide crosslinked tetrapeptide (A2pm->D-ala) tetrapeptide corsslinked tetrapeptide (A2pm->D-ala)) (middle of chain); NMN; Nitrite; Octanoate (n-C8:0); Oxalate; Phenylacetic acid; Phthiocerol dimycocerosate A (Mtb); Propionate (n-C3:0); L-Proline; Pyruvate; Quinate; D-Ribose; N Ribosylnicotinamide C11H15N2O5; Sulfur; Salmochelin-S4; Salmochelin-S4-Fe-III; Salicin; D-Sorbitol; Shikimate; Sulfite; Succinate; Sucrose; Sulfoacetate; Sulfoacetate; D-tartrate; L-tartrate; Taurine; L-Threonine; Thymidine; Trimethylamine.
Boundary reactions, unknown, leaves the system: Trimethylamine N-oxide; Toluene; Trehalose; Thiosulfate; Undecaprenyl diphosphate galactose-rhamnose-mannose-abequose-acetyl; UMP; Uracil; Urate; Urea; Uridine; L-Valine; Vanillin; Xanthosine 5'-phosphate; benzoylformate; 3,4-Dihydroxy-trans-cinnamate; Trans-Cinnamate; Ferulate; 3-Hydroxybenzoate; 4-Hydroxybenzoylformate; Trans 4 Hydroxycinnamate; Mandelate; P coumaroyl CoA C30H38N7O18P3S1.
Boundary reactions, unknown, closed by default: L-Leucine.